Vitamin B6 metabolism - Porphyrobacter sp. HT-58-2
KEGG pathway phz00750
Organism: Porphyrobacter sp. HT-58-2 (Prokaryotes > Bacteria > Alphaproteobacteria > Porphyrobacter)
The steps and any description are KEGG's general ones. This genome's genes are matched to them by orthology.
Class: Metabolism > Metabolism of cofactors and vitamins

## Pyridoxal phosphate biosynthesis, erythrose-4P => pyridoxal-P (module M00124, partly present)
(1) D-Erythrose 4-phosphate <=> 4-Phospho-D-erythronate. Reaction R01825. No gene is listed for this step.
(2) 4-Phospho-D-erythronate <=> 2-Oxo-3-hydroxy-4-phosphobutanoate. Reaction R04210. No gene is listed for this step.
(3) 2-Oxo-3-hydroxy-4-phosphobutanoate <=> O-Phospho-4-hydroxy-L-threonine. O-Phospho-4-hydroxy-L-threonine + 2-Oxoglutarate <=> 2-Oxo-3-hydroxy-4-phosphobutanoate + L-Glutamate (R05085, EC 2.6.1.52). Catalysed by phosphoserine aminotransferase: CHX26_07245.
(4) O-Phospho-4-hydroxy-L-threonine => 2-Amino-3-oxo-4-phosphonooxybutyrate. O-Phospho-4-hydroxy-L-threonine + NAD+ <=> 2-Amino-3-oxo-4-phosphonooxybutyrate + NADH + H+ (R05681, EC 1.1.1.262). Catalysed by 4-hydroxythreonine-4-phosphate dehydrogenase: CHX26_13515.
(5) 2-Amino-3-oxo-4-phosphonooxybutyrate => 3-Amino-2-oxopropyl phosphate. 2-Amino-3-oxo-4-phosphonooxybutyrate <=> 3-Amino-2-oxopropyl phosphate + CO2 (R07406, EC 1.1.1.262). Catalysed by 4-hydroxythreonine-4-phosphate dehydrogenase: CHX26_13515.
(6) 3-Amino-2-oxopropyl phosphate => Pyridoxine phosphate. 3-Amino-2-oxopropyl phosphate + 1-Deoxy-D-xylulose 5-phosphate <=> Pyridoxine phosphate + Orthophosphate + 2 H2O (R05838, EC 2.6.99.2). Catalysed by pyridoxine 5-phosphate synthase: CHX26_07845.
(7) Pyridoxine phosphate => Pyridoxal phosphate. Pyridoxine phosphate + Oxygen <=> Hydrogen peroxide + Pyridoxal phosphate (R00278, EC 1.4.3.5). Catalysed by pyridoxamine 5'-phosphate oxidase: pdxH (CHX26_02125), CHX26_08095.

## Further reactions
* O-Phospho-4-hydroxy-L-threonine => 4-Hydroxy-L-threonine. O-Phospho-4-hydroxy-L-threonine + H2O <=> 4-Hydroxy-L-threonine + Orthophosphate (R05086, EC 4.2.3.1). Catalysed by threonine synthase: CHX26_07890.
* Pyridoxine <=> Pyridoxal. Pyridoxine + Oxygen <=> Pyridoxal + Hydrogen peroxide (R01711, EC 1.4.3.5). Catalysed by pyridoxamine 5'-phosphate oxidase: pdxH, CHX26_08095.
* Pyridoxamine phosphate => Pyridoxal phosphate. Pyridoxamine phosphate + H2O + Oxygen <=> Pyridoxal phosphate + Ammonia + Hydrogen peroxide (R00277, EC 1.4.3.5). Catalysed by pyridoxamine 5'-phosphate oxidase: pdxH, CHX26_08095.
* Pyridoxamine <=> Pyridoxal. Pyridoxamine + H2O + Oxygen <=> Pyridoxal + Ammonia + Hydrogen peroxide (R01710, EC 1.4.3.5). Catalysed by pyridoxamine 5'-phosphate oxidase: pdxH, CHX26_08095.
